Inositol phosphate metabolism in Escherichia coli DEC8A
Subsystem of AGORA2 Escherichia coli DEC8A, a genome-scale metabolic model of Escherichia coli DEC8A, version 2.01. It holds 9 reactions and 9 genes.

reaction | equation | compartment | EC | gene rule | PMID
HMR_6549: 1-Phosphatidyl-1D-Myo-Inositol-3, 4-Bisphosphate 4-Phosphohydrolase | Water + 1-phosphatidyl-1D-myo-inositol 3,4-bisphosphate(5-) -> 1-phosphatidyl-1D-myo-inositol 3-phosphate(3-) + hydrogenphosphate | cytosol | 3.1.3.66 | ECDEC8A_RS03620 | -
MI145PK: Inositol-1, 4, 5-Trisphosphate 3-Kinase | ATP + 1D-myo-inositol 1,4,5-trisphosphate(6-) -> ADP + proton + 1D-myo-inositol 1,3,4,5-tetrakisphosphate(8-) | cytosol | - | ECDEC8A_RS20715 or WP_000570540.1 | -
MI1PP: Myo-Inositol 1-Phosphatase | Water + 1D-myo-inositol 1-phosphate(2-) -> myo-inositol + hydrogenphosphate | cytosol | 3.1.3.25 | ECDEC8A_RS12355 | -
MI34PP: Inositol-3, 4-Bisphosphate 4-Phosphatase | Water + 1D-myo-Inositol 3,4-bisphosphate -> 1D-myo-inositol 3-phosphate(2-) + hydrogenphosphate | cytosol | 3.1.3.66 | ECDEC8A_RS03620 | -
MI3PP: Myo-Inositol 3-Phosphatase | Water + 1D-myo-inositol 3-phosphate(2-) -> myo-inositol + hydrogenphosphate | cytosol | 3.1.3.25 | ECDEC8A_RS12355 | -
MI4PP: Myo-Inositol 4-Phosphatase | Water + 1D-myo-inositol 4-phosphate(2-) -> myo-inositol + hydrogenphosphate | cytosol | 3.1.3.25 | ECDEC8A_RS12355 | -
MINOHPPH: myo-Inositol-hexakisphosphate 6-phosphohydrolase | Water + myo-inositol hexakisphosphate(12-) <-> myo-inositol 1,3,4,5,6-pentakisphosphate(10-) + hydrogenphosphate | cytosol | - | WP_001132955.1 or ECDEC8A_RS25575 | -
PITPPH: Phosphatidylinositol-3,4,5-trisphosphate 3-phosphohydrolase | Water + 1-phosphatidyl-1D-myo-inositol 3,4,5-trisphosphate(7-) <-> phosphatidylinositol 4,5-bisphosphate + hydrogenphosphate | cytosol | - | WP_000949111.1 | -
PMIPPT: ATP:1-phosphatidyl-1D-myo-inositol-4-phosphate 5-phosphotransferase | ATP + 1-phosphatidyl-1D-myo-inositol 4-phosphate(3-) <-> ADP + proton + phosphatidylinositol 4,5-bisphosphate | cytosol | - | WP_000818618.1 or WP_000193393.1 | -

Genes: ECDEC8A_RS03620, ECDEC8A_RS20715, WP_000570540.1, ECDEC8A_RS12355, WP_001132955.1, ECDEC8A_RS25575, WP_000949111.1, WP_000818618.1, WP_000193393.1